One subsystem of AGORA2 Ruminococcaceae nov ERR1022313, a genome-scale metabolic model of Ruminococcaceae nov ERR1022313, version 2.01: 10 reactions and 19 genes.

1. 3-deoxy-D-arabino-heptulosonate 7-phosphate synthetase, EC 4.1.2.15
   D-Erythrose 4-phosphate + H2O + Phosphoenolpyruvate → 2-Dehydro-3-deoxy-D-arabino-heptonate 7-phosphate + phosphate  (cytosol)
   Genes: unknown genes and (ERR1022313.contigs.RAST.CDS.1048 or ERR1022313.contigs.RAST.CDS.5385)

2. 3-dehydroquinate synthase, EC 4.2.3.4
   2-Dehydro-3-deoxy-D-arabino-heptonate 7-phosphate → 3-Dehydroquinate + phosphate  (cytosol)
   Genes: ERR1022313.contigs.RAST.CDS.1050 or ERR1022313.contigs.RAST.CDS.5386

3. 3-dehydroquinate dehydratase, irreversible, EC 4.2.1.10
   3-Dehydroquinate → 3-Dehydroshikimate + H2O  (cytosol)
   Genes: ERR1022313.contigs.RAST.CDS.5137 or (ERR1022313.contigs.RAST.CDS.5079 or ERR1022313.contigs.RAST.CDS.494)

4. shikimate dehydrogenase, EC 1.1.1.25
   3-Dehydroshikimate + H+ + NADPH ⇌ NADP+ + Shikimate  (cytosol)
   Genes: ERR1022313.contigs.RAST.CDS.1309 or ERR1022313.contigs.RAST.CDS.3198

5. shikimate kinase, EC 2.7.1.71
   ATP + Shikimate → ADP + H+ + Shikimate 5-phosphate  (cytosol)
   Genes: ERR1022313.contigs.RAST.CDS.1310 or ERR1022313.contigs.RAST.CDS.3382

6. 3-phosphoshikimate 1-carboxyvinyltransferase, EC 2.5.1.19
   Phosphoenolpyruvate + Shikimate 5-phosphate ⇌ 5-O-(1-Carboxyvinyl)-3-phosphoshikimate + phosphate  (cytosol)
   Genes: ERR1022313.contigs.RAST.CDS.1051

7. chorismate synthase, EC 4.2.3.5
   5-O-(1-Carboxyvinyl)-3-phosphoshikimate → chorismate + phosphate  (cytosol)
   Genes: ERR1022313.contigs.RAST.CDS.5387 or ERR1022313.contigs.RAST.CDS.1052

8. 4-hydroxy-2-oxopentanoate aldolase, EC 4.1.3.39
   4-Hydroxy-2-oxopentanoate → Acetaldehyde + Pyruvate  (cytosol)
   Genes: ERR1022313.contigs.RAST.CDS.2559

9. Phenylalanine Transaminase, EC 2.6.1.1, 2.6.1.42, 2.6.1.5, 2.6.1.57, 2.6.1.58, 2.6.1.9
   2-Oxoglutarate + L-phenylalanine ⇌ L-glutamate + keto-phenylpyruvate  (cytosol)
   Genes: (ERR1022313.contigs.RAST.CDS.4941 or ERR1022313.contigs.RAST.CDS.3907) and unknown gene

10. prephenate dehydratase, EC 4.2.1.51
   H+ + Prephenate → CO2 + H2O + keto-phenylpyruvate  (cytosol)
   Genes: ERR1022313.contigs.RAST.CDS.2801 or ERR1022313.contigs.RAST.CDS.5057

Subsystem: Phenylalanine metabolism